Generic genome-scale metabolic model of Homo sapiens (QuantitativeBiology/ai-hackathon-humangem): Porphyrin metabolism
Organism: Homo sapiens
28 reactions and 22 genes.

- 3 O2 + 2 protoporphyrinogen IX → 6 H2O + 2 protoporphyrin in the mitochondria. Protoporphyrinogen Oxidase, Mitochondrial (EC 1.3.3.4), encoded by PPOX. PMID 8771201. MetaNetX MNXR197743.
- Fe2+ + protoporphyrin → 2 H+ + heme in the mitochondria. Ferrochelatase, Mitochondrial (EC 4.98.1.1), encoded by FECH. PMID 7983009, 11175906, 11215517, 11853551, 11947230, 1624416, 182145, 2310748, 3196293, 3702737, 406931, 6425295, 7309736, 8818224, 9712849, 9808757. Rhea 22586, 22584; KEGG R00310; MetaNetX MNXR99471.
- apocytochrome-C + heme → cytochrome-C in the mitochondria. Cytochrome c apocytochrome-c-lyase (EC 4.4.1.17), encoded by HCCS. Rhea 22648; KEGG R02480; MetaNetX MNXR151700.
- farnesyl-PP + H2O + heme → PPi + Fe(II)-heme o in the mitochondria. MAR20090 (EC 2.5.1.-, 2.5.1.141), encoded by COX10. Rhea 28070; KEGG R07411; MetaNetX MNXR196511.
- 2-amino-3-oxoadipate + H+ → 5-aminolevulinate + CO2 in the mitochondria. 5-aminolevulinate synthase (2-amino-3-oxoadipate) (EC 2.3.1.37), encoded by ALAS1 or ALAS2 or CPNE7. PMID 7592562. MetaNetX MNXR134309.
- 2 5-aminolevulinate → H+ + 2 H2O + porphobilinogen in the cytosol. 5-aminolevulinate hydro-lyase (adding 5-aminolevulinate and cyclizing (EC 4.2.1.24), encoded by ALAD. PMID 15144063, 2394940. Rhea 24065, 24064; KEGG R00036; MetaNetX MNXR103095.
- H2O + 4 porphobilinogen → 4 H+ + hydroxymethylbilane + 4 NH3 in the cytosol. hydroxymethylbilane synthase (porphobilinogen) (EC 2.5.1.61), encoded by HMBS. PMID 1418238. Rhea 13186, 13185; KEGG R00084; MetaNetX MNXR100658.
- hydroxymethylbilane → H2O + uroporphyrinogen III in the cytosol. Hydroxymethylbilane hydro-lyase(cyclizing) (EC 4.2.1.75), encoded by UROS. PMID 3138984, 6466301, 7092213. Rhea 18966, 18965; KEGG R03165; MetaNetX MNXR105139.
- 4 H+ + uroporphyrinogen III → 4 CO2 + coproporphyrinogen III in the cytosol. Uroporphyrinogen-III carboxy-lyase (EC 4.1.1.37), encoded by UROD. Rhea 19866, 19865; KEGG R03197; MetaNetX MNXR105140.
- coproporphyrinogen III + 2 H+ + O2 → 2 CO2 + 2 H2O + protoporphyrinogen IX in the cytosol. Coproporphyrinogen:oxygen oxidoreductase(decarboxylating) (EC 1.3.3.3), encoded by CPOX. PMID 11248690, 16176984, 16239244. Rhea 18258, 18257; KEGG R03220; MetaNetX MNXR96880.
- 3 O2 + protoporphyrinogen IX → 3 H2O2 + protoporphyrin in the cytosol. protoporphyrinogen-IX:oxygen oxidoreductase (EC 1.3.3.4), encoded by PPOX. Rhea 25576; KEGG R03222.
- Fe2+ + protoporphyrin → 2 H+ + heme in the cytosol. Ferrochelatase, Cytosol, no gene assigned. PMID 21749716. MetaNetX MNXR99471.
- globin + heme → hemoglobin in the cytosol. globin to hemoglobin conversion, no gene assigned. KEGG R03684; MetaNetX MNXR108338.
- 3 FADH2 + 2 H+ + hemoglobin + 3 O2 → biliverdin + CO + 3 FAD + Fe3+ + globin + 3 H2O in the cytosol. heme oxygenase (biliverdin-producing) (hemoglobin) (EC 1.14.14.18), encoded by HMOX1 or HMOX2.
- biliverdin + H+ + NADH → bilirubin + NAD+ in the cytosol. Bilirubin:NAD+ oxidoreductase (EC 1.3.1.24), encoded by BLVRB or BLVRA. Rhea 15797; KEGG R02391.
- biliverdin + H+ + NADPH → bilirubin + NADP+ in the cytosol. Bilirubin:NADP+ oxidoreductase (EC 1.5.1.30, 1.3.1.24), encoded by BLVRB or BLVRA. Rhea 15793; KEGG R02393.
- farnesyl-PP + H2O + heme → PPi + Fe(II)-heme o in the cytosol. MAR20091 (EC 2.5.1.-, 2.5.1.141), encoded by COX10. Rhea 28070; KEGG R07411; MetaNetX MNXR196511.
- 1.5 O2 + protoporphyrinogen IX → 3 H2O + protoporphyrin in the cytosol. Protoporphyrinogen Oxidase (Aerobic), no gene assigned. PMID 21749716.
- coproporphyrin III + 6 H+ ⇌ coproporphyrinogen III in the cytosol. coproporphyrin III to coproporphyrinogen III conversion, no gene assigned. PMID 11281297.
- 6 H+ + uroporphyrin III ⇌ uroporphyrinogen III in the cytosol. uroporphyrin III to uroporphyrinogen III conversion, no gene assigned. PMID 11281297.
- 6 H+ + uroporphyrin I ⇌ uroporphyrinogen III in the cytosol. uroporphyrin I to uroporphyrinogen III conversion, no gene assigned. PMID 11281297.
- H2O + uroporphyrinogen I ⇌ hydroxymethylbilane in the cytosol. uroporphyrinogen I hydrolysis, no gene assigned. KEGG R03166; MetaNetX MNXR146710.
- 3 O2 + protoporphyrinogen IX → 3 H2O2 + protoporphyrin in the mitochondria. protoporphyrinogen-IX:oxygen oxidoreductase (EC 1.3.3.4), encoded by PPOX. PMID 14535846, 16621625, 9578577. Rhea 25576; KEGG R03222; MetaNetX MNXR195548.
- 4 H+ + uroporphyrinogen I → 4 CO2 + coproporphyrinogen I in the cytosol. Uroporphyrinogen I carboxy-lyase (EC 4.1.1.37), encoded by UROD. PMID 17360334. Rhea 31240, 31239; KEGG R04972; MetaNetX MNXR146716.
- coproporphyrin I + 6 H+ ⇌ coproporphyrinogen I in the cytosol. coproporphyrin I to coproporphyrinogen I conversion, no gene assigned. PMID 11281297. MetaNetX MNXR103784.
- farnesyl-PP + H2O + heme → PPi + Fe(II)-heme o in the nucleus. MAR20092 (EC 2.5.1.-, 2.5.1.141), encoded by COX10. Rhea 28070; KEGG R07411; MetaNetX MNXR196511.
- 4 Fe2+ + 4 H+ + O2 → 4 Fe3+ + 2 H2O in the extracellular. Fe(II):oxygen oxidoreductase (EC 1.16.3.1), encoded by CP or HPS3 or FXN or FTH1 or FTMT. PMID 16405854, 2154449, 9162052, 9722559. Rhea 11148; KEGG R00078; MetaNetX MNXR99561.
- ascorbate + 2 Fe3+ → dehydroascorbic acid + 2 Fe2+ + 2 H+ in the extracellular. cytochrome b reductase (ascorbate) (EC 1.-.-.-), encoded by CYBRD1. MetaNetX MNXR138349.

Genes: FECH, PPOX, CP, HPS3, FXN, FTH1, FTMT, ALAS1, ALAS2, CPNE7, ALAD, HMBS, UROS, UROD, CPOX, HCCS, HMOX1, HMOX2, BLVRB, BLVRA, CYBRD1, COX10